Glycerolipid metabolism in Homo sapiens
Subsystem of ecModel (SysBioChalmers/EnzymeConstrained_humanModels), a genome-scale metabolic model of Homo sapiens. It holds 77 reactions and 65 genes.
The model file names no subsystems; reactions are grouped by the subsystem or pathway that their identifiers have in BiGG, VMH, KEGG or MetaCyc, so a group may be only a fragment of its pathway.

1. (arm)
   glyceraldehyde + H+ + NADPH → pmet_HMR_0453  (cytosol)
   Genes: AKR1B1 or AKR1A1 or ADH6 or ADH1A or ADH7 or ADH1B or ADH5 or AKR1B10 or ADH1C

2. (arm)
   glyceraldehyde + H2O + NAD+ → pmet_HMR_0456  (cytosol)
   Genes: ALDH3A2 or ALDH2 or ALDH1B1 or ALDH9A1 or ALDH7A1

3. (arm)
   glycerol + NADP+ → pmet_HMR_0458  (mitochondria)
   Genes: AKR1B1 or AKR1A1 or ADH6 or ADH1A or ADH7 or ADH1B or ADH5 or AKR1B10 or ADH1C

4. (arm)
   glyceraldehyde + H2O + NAD+ → pmet_HMR_0459  (mitochondria)
   Genes: ALDH3A2 or ALDH2 or ALDH1B1 or ALDH9A1 or ALDH7A1

5. (arm)
   lauroyl-CoA + sn-glycerol-3-phosphate → pmet_HMR_0486  (cytosol)
   Genes: GPAM or GPAT3 or GPAT4 or GPAT2

6. (arm)
   sn-glycerol-3-phosphate + tridecanoyl-CoA → pmet_HMR_0487  (cytosol)
   Genes: GPAM or GPAT3 or GPAT4 or GPAT2

7. (arm)
   myristoyl-CoA + sn-glycerol-3-phosphate → pmet_HMR_0488  (cytosol)
   Genes: GPAM or GPAT3 or GPAT4 or GPAT2

8. (arm)
   (9E)-tetradecenoyl-CoA + sn-glycerol-3-phosphate → pmet_HMR_0489  (cytosol)
   Genes: GPAM or GPAT3 or GPAT4 or GPAT2

9. (arm)
   (7Z)-tetradecenoyl-CoA + sn-glycerol-3-phosphate → pmet_HMR_0490  (cytosol)
   Genes: GPAM or GPAT3 or GPAT4 or GPAT2

10. (arm)
   5-tetradecenoyl-CoA + sn-glycerol-3-phosphate → pmet_HMR_0491  (cytosol)
   Genes: GPAM or GPAT3 or GPAT4 or GPAT2

11. (arm)
   pentadecanoyl-CoA + sn-glycerol-3-phosphate → pmet_HMR_0492  (cytosol)
   Genes: GPAM or GPAT3 or GPAT4 or GPAT2

12. (arm)
   palmitoyl-CoA + sn-glycerol-3-phosphate → pmet_HMR_0493  (cytosol)
   Genes: GPAM or GPAT3 or GPAT4 or GPAT2

13. (arm)
   palmitoleoyl-CoA + sn-glycerol-3-phosphate → pmet_HMR_0494  (cytosol)
   Genes: GPAM or GPAT3 or GPAT4 or GPAT2

14. (arm)
   7-hexadecenoyl-CoA + sn-glycerol-3-phosphate → pmet_HMR_0495  (cytosol)
   Genes: GPAM or GPAT3 or GPAT4 or GPAT2

15. (arm)
   heptadecanoyl-CoA + sn-glycerol-3-phosphate → pmet_HMR_0496  (cytosol)
   Genes: GPAM or GPAT3 or GPAT4 or GPAT2

16. (arm)
   (10Z)-heptadecenoyl-CoA + sn-glycerol-3-phosphate → pmet_HMR_0497  (cytosol)
   Genes: GPAM or GPAT3 or GPAT4 or GPAT2

17. (arm)
   9-heptadecenoyl-CoA + sn-glycerol-3-phosphate → pmet_HMR_0498  (cytosol)
   Genes: GPAM or GPAT3 or GPAT4 or GPAT2

18. (arm)
   sn-glycerol-3-phosphate + stearoyl-CoA → pmet_HMR_0499  (cytosol)
   Genes: GPAM or GPAT3 or GPAT4 or GPAT2

19. (arm)
   (13Z)-octadecenoyl-CoA + sn-glycerol-3-phosphate → pmet_HMR_0500  (cytosol)
   Genes: GPAM or GPAT3 or GPAT4 or GPAT2

20. (arm)
   cis-vaccenoyl-CoA + sn-glycerol-3-phosphate → pmet_HMR_0501  (cytosol)
   Genes: GPAM or GPAT3 or GPAT4 or GPAT2

21. (arm)
   oleoyl-CoA + sn-glycerol-3-phosphate → pmet_HMR_0502  (cytosol)
   Genes: GPAM or GPAT3 or GPAT4 or GPAT2

22. (arm)
   (9E)-octadecenoyl-CoA + sn-glycerol-3-phosphate → pmet_HMR_0503  (cytosol)
   Genes: GPAM or GPAT3 or GPAT4 or GPAT2

23. (arm)
   (7Z)-octadecenoyl-CoA + sn-glycerol-3-phosphate → pmet_HMR_0504  (cytosol)
   Genes: GPAM or GPAT3 or GPAT4 or GPAT2

24. (arm)
   (6Z,9Z)-octadecadienoyl-CoA + sn-glycerol-3-phosphate → pmet_HMR_0505  (cytosol)
   Genes: GPAM or GPAT3 or GPAT4 or GPAT2

25. (arm)
   nonadecanoyl-CoA + sn-glycerol-3-phosphate → pmet_HMR_0506  (cytosol)
   Genes: GPAM or GPAT3 or GPAT4 or GPAT2

26. (arm)
   eicosanoyl-CoA + sn-glycerol-3-phosphate → pmet_HMR_0507  (cytosol)
   Genes: GPAM or GPAT3 or GPAT4 or GPAT2

27. (arm)
   (13Z)-eicosenoyl-CoA + sn-glycerol-3-phosphate → pmet_HMR_0508  (cytosol)
   Genes: GPAM or GPAT3 or GPAT4 or GPAT2

28. (arm)
   (11Z)-eicosenoyl-CoA + sn-glycerol-3-phosphate → pmet_HMR_0509  (cytosol)
   Genes: GPAM or GPAT3 or GPAT4 or GPAT2

29. (arm)
   9-eicosenoyl-CoA + sn-glycerol-3-phosphate → pmet_HMR_0510  (cytosol)
   Genes: GPAM or GPAT3 or GPAT4 or GPAT2

30. (arm)
   (8Z,11Z)-eicosadienoyl-CoA + sn-glycerol-3-phosphate → pmet_HMR_0511  (cytosol)
   Genes: GPAM or GPAT3 or GPAT4 or GPAT2

31. (arm)
   (5Z,8Z,11Z)-eicosatrienoyl-CoA + sn-glycerol-3-phosphate → pmet_HMR_0512  (cytosol)
   Genes: GPAM or GPAT3 or GPAT4 or GPAT2

32. (arm)
   heneicosanoyl-CoA + sn-glycerol-3-phosphate → pmet_HMR_0513  (cytosol)
   Genes: GPAM or GPAT3 or GPAT4 or GPAT2

33. (arm)
   docosanoyl-CoA + sn-glycerol-3-phosphate → pmet_HMR_0514  (cytosol)
   Genes: GPAM or GPAT3 or GPAT4 or GPAT2

34. (arm)
   (13Z)-docosenoyl-CoA + sn-glycerol-3-phosphate → pmet_HMR_0515  (cytosol)
   Genes: GPAM or GPAT3 or GPAT4 or GPAT2

35. (arm)
   (11Z)-docosenoyl-CoA + sn-glycerol-3-phosphate → pmet_HMR_0516  (cytosol)
   Genes: GPAM or GPAT3 or GPAT4 or GPAT2

36. (arm)
   sn-glycerol-3-phosphate + tricosanoyl-CoA → pmet_HMR_0517  (cytosol)
   Genes: GPAM or GPAT3 or GPAT4 or GPAT2

37. (arm)
   sn-glycerol-3-phosphate + tetracosanoyl-CoA → pmet_HMR_0518  (cytosol)
   Genes: GPAM or GPAT3 or GPAT4 or GPAT2

38. (arm)
   (15Z)-tetracosenoyl-CoA + sn-glycerol-3-phosphate → pmet_HMR_0519  (cytosol)
   Genes: GPAM or GPAT3 or GPAT4 or GPAT2

39. (arm)
   hexacosanoyl-CoA + sn-glycerol-3-phosphate → pmet_HMR_0520  (cytosol)
   Genes: GPAM or GPAT3 or GPAT4 or GPAT2

40. (arm)
   hexacosenoyl-CoA + sn-glycerol-3-phosphate → pmet_HMR_0521  (cytosol)
   Genes: GPAM or GPAT3 or GPAT4 or GPAT2

41. (arm)
   linolenoyl-CoA + sn-glycerol-3-phosphate → pmet_HMR_0522  (cytosol)
   Genes: GPAM or GPAT3 or GPAT4 or GPAT2

42. (arm)
   (6Z,9Z,12Z,15Z)-octadecatetraenoyl-CoA + sn-glycerol-3-phosphate → pmet_HMR_0523  (cytosol)
   Genes: GPAM or GPAT3 or GPAT4 or GPAT2

43. (arm)
   (8Z,11Z,14Z,17Z)-eicosatetraenoyl-CoA + sn-glycerol-3-phosphate → pmet_HMR_0524  (cytosol)
   Genes: GPAM or GPAT3 or GPAT4 or GPAT2

44. (arm)
   (5Z,8Z,11Z,14Z,17Z)-eicosapentaenoyl-CoA + sn-glycerol-3-phosphate → pmet_HMR_0525  (cytosol)
   Genes: GPAM or GPAT3 or GPAT4 or GPAT2

45. (arm)
   (7Z,10Z,13Z,16Z,19Z)-docosapentaenoyl-CoA + sn-glycerol-3-phosphate → pmet_HMR_0526  (cytosol)
   Genes: GPAM or GPAT3 or GPAT4 or GPAT2

46. (arm)
   (9Z,12Z,15Z,18Z,21Z)-tetracosapentaenoyl-CoA + sn-glycerol-3-phosphate → pmet_HMR_0527  (cytosol)
   Genes: GPAM or GPAT3 or GPAT4 or GPAT2

47. (arm)
   (6Z,9Z,12Z,15Z,18Z,21Z)-tetracosahexaenoyl-CoA + sn-glycerol-3-phosphate → pmet_HMR_0528  (cytosol)
   Genes: GPAM or GPAT3 or GPAT4 or GPAT2

48. (arm)
   (4Z,7Z,10Z,13Z,16Z,19Z)-docosahexaenoyl-CoA + sn-glycerol-3-phosphate → pmet_HMR_0529  (cytosol)
   Genes: GPAM or GPAT3 or GPAT4 or GPAT2

49. (arm)
   (11Z,14Z,17Z)-eicosatrienoyl-CoA + sn-glycerol-3-phosphate → pmet_HMR_0530  (cytosol)
   Genes: GPAM or GPAT3 or GPAT4 or GPAT2

50. (arm)
   13,16,19-docosatrienoyl-CoA + sn-glycerol-3-phosphate → pmet_HMR_0531  (cytosol)
   Genes: GPAM or GPAT3 or GPAT4 or GPAT2

51. (arm)
   10,13,16,19-docosatetraenoyl-CoA + sn-glycerol-3-phosphate → pmet_HMR_0532  (cytosol)
   Genes: GPAM or GPAT3 or GPAT4 or GPAT2

52. (arm)
   12,15,18,21-tetracosatetraenoyl-CoA + sn-glycerol-3-phosphate → pmet_HMR_0533  (cytosol)
   Genes: GPAM or GPAT3 or GPAT4 or GPAT2

53. (arm)
   linoleoyl-CoA + sn-glycerol-3-phosphate → pmet_HMR_0534  (cytosol)
   Genes: GPAM or GPAT3 or GPAT4 or GPAT2

54. (arm)
   gamma-linolenoyl-CoA + sn-glycerol-3-phosphate → pmet_HMR_0535  (cytosol)
   Genes: GPAM or GPAT3 or GPAT4 or GPAT2

55. (arm)
   dihomo-gamma-linolenoyl-CoA + sn-glycerol-3-phosphate → pmet_HMR_0536  (cytosol)
   Genes: GPAM or GPAT3 or GPAT4 or GPAT2

56. (arm)
   arachidonyl-CoA + sn-glycerol-3-phosphate → pmet_HMR_0537  (cytosol)
   Genes: GPAM or GPAT3 or GPAT4 or GPAT2

57. (arm)
   (7Z,10Z,13Z,16Z)-docosatetraenoyl-CoA + sn-glycerol-3-phosphate → pmet_HMR_0538  (cytosol)
   Genes: GPAM or GPAT3 or GPAT4 or GPAT2

58. (arm)
   (9Z,12Z,15Z,18Z)-tetracosatetraenoyl-CoA + sn-glycerol-3-phosphate → pmet_HMR_0539  (cytosol)
   Genes: GPAM or GPAT3 or GPAT4 or GPAT2

59. (arm)
   (6Z,9Z,12Z,15Z,18Z)-tetracosapentaenoyl-CoA + sn-glycerol-3-phosphate → pmet_HMR_0540  (cytosol)
   Genes: GPAM or GPAT3 or GPAT4 or GPAT2

60. (arm)
   (4Z,7Z,10Z,13Z,16Z)-docosapentaenoyl-CoA + sn-glycerol-3-phosphate → pmet_HMR_0541  (cytosol)
   Genes: GPAM or GPAT3 or GPAT4 or GPAT2

61. (arm)
   (11Z,14Z)-eicosadienoyl-CoA + sn-glycerol-3-phosphate → pmet_HMR_0542  (cytosol)
   Genes: GPAM or GPAT3 or GPAT4 or GPAT2

62. (arm)
   (13Z,16Z)-docosadienoyl-CoA + sn-glycerol-3-phosphate → pmet_HMR_0543  (cytosol)
   Genes: GPAM or GPAT3 or GPAT4 or GPAT2

63. (arm)
   10,13,16-docosatrienoyl-CoA + sn-glycerol-3-phosphate → pmet_HMR_0544  (cytosol)
   Genes: GPAM or GPAT3 or GPAT4 or GPAT2

64. (arm)
   H2O + phosphatidate-LD-TAG pool → pmet_HMR_0596  (cytosol)
   Genes: PLPP1 or LPIN2 or PLPPR2 or PLPPR4 or PLPPR3 or LPIN3 or LPIN1 or PLPP2 or PLPP5 or PLPP3 or PLPP4

65. (No1)
   1-acylglycerol-LD-TG1 pool [cytosol] + ATP [cytosol] + 7.78089e-07 prot_Q53H12 [extracellular] → 1-acylglycerol-3P-LD-TG1 pool [cytosol] + ADP [cytosol]
   Genes: AGK

66. (arm)
   1-acylglycerol-3P-LD-TG1 pool + acyl-CoA-LD-TG2 pool → pmet_HMR_0588  (cytosol)
   Genes: ABHD5 or AGPAT4 or MBOAT2 or AGPAT5 or AGPAT3 or AGPAT2 or MBOAT1 or LCLAT1 or AGPAT1

67. (No1)
   1-acylglycerol-LD-PC pool [cytosol] + ATP [cytosol] + 7.78089e-07 prot_Q53H12 [extracellular] → 1-acylglycerol-3P-LD-PC pool [cytosol] + ADP [cytosol]
   Genes: AGK

68. (No1)
   1-acylglycerol-LD-PE pool [cytosol] + ATP [cytosol] + 7.78089e-07 prot_Q53H12 [extracellular] → 1-acylglycerol-3P-LD-PE pool [cytosol] + ADP [cytosol]
   Genes: AGK

69. (No1)
   1-acylglycerol-LD-PS pool [cytosol] + ATP [cytosol] + 7.78089e-07 prot_Q53H12 [extracellular] → 1-acylglycerol-3P-LD-PS pool [cytosol] + ADP [cytosol]
   Genes: AGK

70. (No1)
   1-acylglycerol-LD-PI pool [cytosol] + ATP [cytosol] + 7.78089e-07 prot_Q53H12 [extracellular] → 1-acylglycerol-3P-LD-PI pool [cytosol] + ADP [cytosol]
   Genes: AGK

71. (No1)
   1-acylglycerol-LD-SM pool [cytosol] + ATP [cytosol] + 7.78089e-07 prot_Q53H12 [extracellular] → 1-acylglycerol-3P-LD-SM pool [cytosol] + ADP [cytosol]
   Genes: AGK

72. (No1)
   ethanolamine-phosphate [cytosol] + H2O [cytosol] + 0.00135899 prot_Q8TBG4 [extracellular] → acetaldehyde [cytosol] + NH3 [cytosol] + Pi [cytosol]
   Genes: ETNPPL

73. (arm)
   DHAP + H2O → pmet_HMR_4390  (extracellular)
   Genes: ALPL or ALPP or ALPG or ALPI

74. (arm)
   H2O + PC-LD pool → pmet_HMR_5254  (lysosome)
   Genes: PLA2G10 or PLA2G3 or PLA2G4C or PLA2G4A or PLA2G2D or PLA2G12A or PLA2G5 or PLA2G2F or PLA2G4D or PLB1 or PLA2G4F or JMJD7-PLA2G4B or PLA2G1B or PLAAT3 or PLA2G6 or PLA2G2C or PLA2G2A or PLA2G2E or PLA2G4B

75. (arm)
   1-alkyl-2-acylglycerol + CDP-ethanolamine → pmet_HMR_7599  (cytosol)
   Genes: CEPT1 or SELENOI

76. (reversible) (arm)
   glycerol + NADP+ → pmet_HMR_0453_REV  (cytosol)
   Genes: AKR1B1 or AKR1A1 or ADH6 or ADH1A or ADH7 or ADH1B or ADH5 or AKR1B10 or ADH1C

77. (reversible) (arm)
   glycerone + Pi → pmet_HMR_4390_REV  (extracellular)
   Genes: ALPL or ALPP or ALPG or ALPI

Genes: AKR1B1, AKR1A1, ADH6, ADH1A, ADH7, ADH1B, ADH5, AKR1B10, ADH1C, ALDH3A2, ALDH2, ALDH1B1, ALDH9A1, ALDH7A1, GPAM, GPAT3, GPAT4, GPAT2, ABHD5, AGPAT4, MBOAT2, AGPAT5, AGPAT3, AGPAT2, MBOAT1, LCLAT1, AGPAT1, PLPP1, LPIN2, PLPPR2, PLPPR4, PLPPR3, LPIN3, LPIN1, PLPP2, PLPP5, PLPP3, PLPP4, AGK, ETNPPL, ALPL, ALPP, ALPG, ALPI, PLA2G10, PLA2G3, PLA2G4C, PLA2G4A, PLA2G2D, PLA2G12A, PLA2G5, PLA2G2F, PLA2G4D, PLB1, PLA2G4F, JMJD7-PLA2G4B, PLA2G1B, PLAAT3, PLA2G6, PLA2G2C, PLA2G2A, PLA2G2E, PLA2G4B, CEPT1, SELENOI